One subsystem of Lactobacillus plantarum strain FlyG3.1.8 (Tjmoutinho/Lactobacillus), a genome-scale metabolic model of Lactiplantibacillus plantarum: 21 reactions and 30 genes.
The model file names no subsystems; reactions are grouped by the subsystem or pathway that their identifiers have in BiGG, VMH, KEGG or MetaCyc, so a group may be only a fragment of its pathway.

1. ATP:L-aspartate 4-phosphotransferase, EC 2.7.2.4
   ATP + L-Aspartate ⇌ ADP + 4-Phospho-L-aspartate  (cytosol)
   Genes: (1590_._617_._peg_._2319 or 1590_._617_._peg_._2880) or 1590_._617_._peg_._1747

2. L-Aspartate-4-semialdehyde:NADP+ oxidoreductase (phosphorylating), EC 1.2.1.11
   NADPH + H+ + 4-Phospho-L-aspartate → NADP + Phosphate + L-Aspartate4-semialdehyde  (cytosol)
   Genes: 1590_._617_._peg_._1247 or 1590_._617_._peg_._1247

3. L-Homoserine:NAD+ oxidoreductase, EC 1.1.1.3
   NAD + L-Homoserine ⇌ NADH + H+ + L-Aspartate4-semialdehyde  (cytosol)
   Genes: (1590_._617_._peg_._1278 or 1590_._617_._peg_._2720) or (1590_._617_._peg_._1278 or 1590_._617_._peg_._2720)

4. L-Homoserine:NADP+ oxidoreductase, EC 1.1.1.3
   NADP + L-Homoserine ⇌ NADPH + H+ + L-Aspartate4-semialdehyde  (cytosol)
   Genes: (1590_._617_._peg_._1278 or 1590_._617_._peg_._2720) or (1590_._617_._peg_._1278 or 1590_._617_._peg_._2720)

5. ATP:(R)-glycerate 3-phosphotransferase, EC 2.7.1.31
   ATP + Glycerate ⇌ ADP + H+ + 3-Phosphoglycerate  (cytosol)
   Genes: 1590_._617_._peg_._3295

6. 3-Phospho-D-glycerate:NAD+ 2-oxidoreductase, EC 1.1.1.95
   NAD + 3-Phosphoglycerate ⇌ NADH + H+ + 3-Phosphonooxypyruvate  (cytosol)
   Genes: 1590_._617_._peg_._1432 or 1590_._617_._peg_._3060

7. 3-Phosphoserine:2-oxoglutarate aminotransferase, EC 2.6.1.52
   2-Oxoglutarate + phosphoserine ⇌ L-Glutamate + 3-Phosphonooxypyruvate  (cytosol)
   Genes: 1590_._617_._peg_._1431

8. D-Glycerate:NADP+ 2-oxidoreductase, EC 1.1.1.79, 1.1.1.81
   NADP + Glycerate ⇌ NADPH + H+ + Hydroxypyruvate  (cytosol)
   Genes: 1590_._617_._peg_._2572 or 1590_._617_._peg_._2572

9. D-Glycerate:NAD+ 2-oxidoreductase, EC 1.1.1.26, 1.1.1.29, 1.1.1.81
   NAD + Glycerate ⇌ NADH + H+ + Hydroxypyruvate  (cytosol)
   Genes: 1590_._617_._peg_._2572 or 1590_._617_._peg_._2572 or 1590_._617_._peg_._2572

10. ATP:L-homoserine O-phosphotransferase, EC 2.7.1.39
   ATP + L-Homoserine ⇌ ADP + H+ + O-Phospho-L-homoserine  (cytosol)
   Genes: 1590_._617_._peg_._2719

11. O-phospho-L-homoserine phosphate-lyase (adding water;L-threonine-forming), EC 4.2.3.1, 4.2.99.2
   H2O + O-Phospho-L-homoserine → Phosphate + L-Threonine  (cytosol)
   Genes: 1590_._617_._peg_._3031 or 1590_._617_._peg_._3032

12. L-Arginine:glycine amidinotransferase, EC 2.1.4.1
   Glycine + L-Arginine ⇌ Ornithine + Glycocyamine  (cytosol)
   Genes: 1590_._617_._peg_._3160

13. rxn12191, EC 1.1.1.-, 1.1.1.1
   NADP + Choline ⇌ NADPH + H+ + Betaine aldehyde  (cytosol)
   Genes: 1590_._617_._peg_._1321 or 1590_._617_._peg_._1635 or 1590_._617_._peg_._2007 or 1590_._617_._peg_._2176 or 1590_._617_._peg_._374

14. choline dehydrogenase, EC 1.1.1.1
   NAD + Choline ⇌ NADH + H+ + Betaine aldehyde  (cytosol)
   Genes: 1590_._617_._peg_._1321 or 1590_._617_._peg_._1635 or 1590_._617_._peg_._2007 or 1590_._617_._peg_._2176 or 1590_._617_._peg_._374

15. L-cystathionine cysteine-lyase (deaminating; 2-oxobutanoate-forming), EC 4.4.1.1
   H2O + Cystathionine → NH3 + L-Cysteine + 2-Oxobutyrate  (cytosol)
   Genes: 1590_._617_._peg_._1392

16. L-serine hydro-lyase (adding hydrogen sulfide, L-cysteine-forming), EC 4.2.1.22
   L-Serine + H+ + H2S ⇌ H2O + L-Cysteine  (cytosol)
   Genes: 1590_._617_._peg_._1391

17. D-serine ammonia-lyase, EC 4.3.1.18
   D-Serine → NH3 + Pyruvate  (cytosol)
   Genes: 1590_._617_._peg_._3047

18. L-serine ammonia-lyase, EC 4.2.1.13, 4.3.1.17, 4.3.1.19
   L-Serine → NH3 + Pyruvate  (cytosol)
   Genes: 1590_._617_._peg_._1789 and 1590_._617_._peg_._1790

19. 5,10-Methylenetetrahydrofolate:glycine hydroxymethyltransferase, EC 2.1.2.1
   H2O + Glycine + 5-10-Methylenetetrahydrofolate ⇌ L-Serine + Tetrahydrofolate  (cytosol)
   Genes: 1590_._617_._peg_._2388

20. L-serine hydro-lyase [adding 1-C-(indol-3-yl)glycerol 3-phosphate; L-tryptophan and glyceraldehyde-3-phosphate-forming], EC 4.2.1.20
   L-Serine + Indoleglycerol phosphate → H2O + L-Tryptophan + Glyceraldehyde3-phosphate  (cytosol)
   Genes: 1590_._617_._peg_._380 and 1590_._617_._peg_._381

21. S-aminomethyldihydrolipoylprotein:(6S)-tetrahydrofolate aminomethyltransferase (ammonia-forming), EC 2.1.2.10
   Tetrahydrofolate + S-Aminomethyldihydrolipoylprotein → NH3 + 5-10-Methylenetetrahydrofolate + Dihydrolipolprotein  (cytosol)
   Genes: 1590_._617_._peg_._2993 or 1590_._617_._peg_._2994

Subsystem: Glycine, serine and threonine metabolism